AGORA2 Staphylococcus aureus subsp aureus 21252: Glycine, serine, alanine, and threonine metabolism
Organism: Staphylococcus aureus subsp aureus 21252
22 reactions and 23 genes.

reaction | equation | compartment | EC | gene rule | PMID
aspartate kinase, irreversible | L-aspartate + ATP -> 4-Phospho-L-aspartate + ADP | cytosol | - | 904743.3.1313.peg or 904743.3.1375.peg | -
aspartate-semialdehyde dehydrogenase | L-Aspartate 4-semialdehyde + NADP+ + phosphate <-> 4-Phospho-L-aspartate + H+ + NADPH | cytosol | 1.2.1.11 | 904743.3.100_2.peg | -
choline dehydrogenase | Choline + NAD+ -> betaine aldehyde + H+ + NADH | cytosol | 1.1.1.-, 1.1.1.1 | SA21252_RS15965 | -
betaine-aldehyde dehydrogenase | betaine aldehyde + H2O + NAD+ -> glycine betaine + 2 H+ + NADH | cytosol | 1.2.1.8 | SA21252_RS15970 | -
betaine-aldehyde dehydrogenase | betaine aldehyde + H2O + NADP+ -> glycine betaine + 2 H+ + NADPH | cytosol | 1.2.1.8 | SA21252_RS15970 | -
glycerate dehydrogenase | H+ + 3-hydroxypyruvate + NADH <-> D-glycerate + NAD+ | cytosol | 1.1.1.29 | SA21252_RS08135 or SA21252_RS15080 | -
Glycerate dehydrogenase (NADP) | H+ + 3-hydroxypyruvate + NADPH <-> D-glycerate + NADP+ | cytosol | 1.1.1.79, 1.1.1.81 | SA21252_RS15080 or SA21252_RS08135 | -
homoserine dehydrogenase (NADH) | L-homoserine + NAD+ <-> L-Aspartate 4-semialdehyde + H+ + NADH | cytosol | 1.1.1.3 | 904743.3.1374.peg | -
homoserine dehydrogenase (NADPH) | L-homoserine + NADP+ <-> L-Aspartate 4-semialdehyde + H+ + NADPH | cytosol | 1.1.1.3 | 904743.3.1374.peg | -
homoserine kinase | ATP + L-homoserine -> ADP + H+ + O-phosphonato-L-homoserine(2-) | cytosol | 2.7.1.39 | 904743.3.1372_6.peg | -
Threonine Synthase | H2O + O-phosphonato-L-homoserine(2-) -> phosphate + L-threonine | cytosol | 4.2.3.1 | 904743.3.1373.peg | -
Threonine aldolase | L-threonine -> Acetaldehyde + Glycine | cytosol | - | 904743.3.1386.peg | -
glycine-cleavage complex | Glycine + H+ + Lipoylprotein -> S-Aminomethyldihydrolipoylprotein + CO2 | cytosol | 1.4.4.2 | SA21252_RS06055 or SA21252_RS06060 | -
glycine cleavage complex | S-Aminomethyldihydrolipoylprotein + 5,6,7,8-Tetrahydrofolate -> Dihydrolipolprotein + 5,10-Methylenetetrahydrofolate + Ammonium | cytosol | 2.1.2.10 | SA21252_RS15205 and SA21252_RS06065 | -
glycine-cleavage complex | Dihydrolipolprotein + NAD+ -> H+ + Lipoylprotein + NADH | cytosol | 1.8.1.4 | (SA21252_RS15205 and unknown gene) or (SA21252_RS06055 and SA21252_RS06060 and SA21252_RS15205) | -
Glycine Hydroxymethyltransferase, Reversible | L-serine + 5,6,7,8-Tetrahydrofolate <-> Glycine + H2O + 5,10-Methylenetetrahydrofolate | cytosol | 2.1.2.1 | 904743.3.2114.peg | -
glycine C-acetyltransferase irreversible | Acetyl-CoA + Glycine -> L-2-amino-3-oxobutanoic acid + CoA | cytosol | - | 904743.3.1063_4.peg | -
L-threonine dehydrogenase | NAD+ + L-threonine -> L-2-amino-3-oxobutanoic acid + H+ + NADH | cytosol | 1.1.1.103 | 904743.3.1066.peg | -
L-Threonine Deaminase | L-threonine -> 2-Oxobutanoate + Ammonium | cytosol | 4.3.1.19 | 904743.3.142_2.peg or 904743.3.2590_3.peg | -
3-Phospho-D-glycerateNAD+ 2-oxidoreductase | 3-Phospho-D-glycerate + NAD+ <-> 3-phosphonatooxypyruvate(3-) + H+ + NADH | cytosol | 1.1.1.95 | 904743.3.1837.peg | -
Phosphoserine Transaminase | 3-phosphonatooxypyruvate(3-) + L-glutamate -> 2-Oxoglutarate + O-Phospho-L-serine | cytosol | 2.6.1.52 | 904743.3.1836_3.peg | -
Phosphoserine Phosphatase (L-Serine) | H2O + O-Phospho-L-serine -> phosphate + L-serine | cytosol | 3.1.3.3 | 904743.3.1838_4.peg | -